# Cardiolipin Biosynthesis CL(16:0/22:5(7Z,10Z,13Z,16Z,19Z)/22:6(4Z,7Z,10Z,13Z,16Z,19Z)/18:4(6Z,9Z,12Z,15Z)) (SMP0208121)

Organism: Homo sapiens
Category: Metabolite Pathway / Metabolic

## Summary
Cardiolipin (CL) is an important component of the inner mitochondrial membrane where it constitutes about 20% of the total lipid composition. It is essential for the optimal function of numerous enzymes that are involved in mitochondrial energy metabolism (Wikipedia). Cardiolipin biosynthesis occurs mainly in the mitochondria, but there also exists an alternative synthesis route for CDP-diacylglycerol that takes place in the endoplasmic reticulum. This second route may supplement this pathway. All membrane-localized enzymes are coloured dark green in the image. First, dihydroxyacetone phosphate (or glycerone phosphate) from glycolysis is used by the cytosolic enzyme glycerol-3-phosphate dehydrogenase [NAD(+)] to synthesize sn-glycerol 3-phosphate. Second, the mitochondrial outer membrane enzyme glycerol-3-phosphate acyltransferase esterifies an acyl-group to the sn-1 position of sn-glycerol 3-phosphate to form 1-acyl-sn-glycerol 3-phosphate (lysophosphatidic acid or LPA). Third, the enzyme 1-acyl-sn-glycerol-3-phosphate acyltransferase converts LPA into phosphatidic acid (PA or 1,2-diacyl-sn-glycerol 3-phosphate) by esterifying an acyl-group to the sn-2 position of the glycerol backbone. PA is then transferred to the inner mitochondrial membrane to continue cardiolipin synthesis. Fourth, magnesium-dependent phosphatidate cytidylyltransferase catalyzes the conversion of PA into CDP-diacylglycerol. Fifth, CDP-diacylglycerol--glycerol-3-phosphate 3-phosphatidyltransferase synthesizes phosphatidylglycerophosphate (PGP). Sixth, phosphatidylglycerophosphatase and protein-tyrosine phosphatase dephosphorylates PGP to form phosphatidylglycerol (PG). Last, cardiolipin synthase catalyzes the synthesis of cardiolipin by transferring a phosphatidyl group from a second CDP-diacylglycerol to PG. It requires a divalent metal cation cofactor.

## Reactions among these elements
1. Dihydroxyacetone phosphate + NADH => Glycerol 3-phosphate + NAD; enzyme: Glycerol-3-phosphate dehydrogenase [NAD(+)], cytoplasmic (GPD1)
2. LysoPA(16:0/0:0) + Clupanodonoyl-CoA => PA(16:0/22:5(7Z,10Z,13Z,16Z,19Z)) + Coenzyme A; enzyme: 1-Acyl-sn-glycerol-3-phosphate acyltransferase epsilon (AGPAT5)
3. Cytidine triphosphate + PA(16:0/22:5(7Z,10Z,13Z,16Z,19Z)) => Pyrophosphate + CDP-DG(16:0/22:5(7Z,10Z,13Z,16Z,19Z)); enzyme: Phosphatidate cytidylyltransferase 2 (CDS2)
4. CDP-DG(16:0/22:5(7Z,10Z,13Z,16Z,19Z)) + Glycerol 3-phosphate => PGP(16:0/22:5(7Z,10Z,13Z,16Z,19Z)) + Cytidine monophosphate; enzyme: CDP-diacylglycerol--glycerol-3-phosphate 3-phosphatidyltransferase, mitochondrial (PGS1)

## Proteins
Glycerol-3-phosphate dehydrogenase [NAD(+)], cytoplasmic (GPD1, P21695); 1-Acyl-sn-glycerol-3-phosphate acyltransferase epsilon (AGPAT5, Q9NUQ2); Phosphatidate cytidylyltransferase 2 (CDS2, O95674); CDP-diacylglycerol--glycerol-3-phosphate 3-phosphatidyltransferase, mitochondrial (PGS1, Q32NB8); Phosphatidylglycerophosphatase and protein-tyrosine phosphatase 1 (PTPMT1, Q8WUK0); Cardiolipin synthase (CRLS1, Q9UJA2); Glycerol-3-phosphate acyltransferase

## Genes in the diagram
GPAM

## Metabolites
CDP-DG(16:0/22:5(7Z,10Z,13Z,16Z,19Z)); Clupanodonoyl-CoA; Coenzyme A; Cytidine monophosphate; Cytidine triphosphate; Dihydroxyacetone phosphate; Glycerol 3-phosphate; Hydrogen Ion; LysoPA(16:0/0:0); NAD; NADH; PA(16:0/22:5(7Z,10Z,13Z,16Z,19Z)); PG(16:0/16:0); PGP(16:0/22:5(7Z,10Z,13Z,16Z,19Z)); Phosphate; Pyrophosphate; Water

## References
PMID 16678169, PMID 21173190, PMID 22409430, PMID 18238778, PMID 24549054, PMID 7772607, PMID 14702039, PMID 17974005